Mergem of iYO844 translated to bigg (mergem v1.1.0) (felipeg210303/B.-subtilis-FBA): Transport
Organism: Bacillus subtilis subsp. subtilis str. 168
160 reactions and 166 genes.
The model file names no subsystems; reactions are grouped by the subsystem or pathway that their identifiers have in BiGG, VMH, KEGG or MetaCyc, so a group may be only a fragment of its pathway.

- 3 UMP [extracellular space] + H+ [extracellular space] <=> 3 UMP [cytosol] + H+ [cytosol]. 3  UMP transport in via proton symport, no gene assigned.
- 5-Methylthio-D-ribose [extracellular space] + H+ [extracellular space] <=> 5-Methylthio-D-ribose [cytosol] + H+ [cytosol]. 5 Methylthio D ribose transport inout via proton symport, no gene assigned.
- 6-Phospho-D-gluconate [extracellular space] + H+ [extracellular space] <=> 6-Phospho-D-gluconate [cytosol] + H+ [cytosol]. 6 Phospho D gluconate transport inout via proton symport, no gene assigned.
- 2 Hydroxymethyl phenol [extracellular space] + H+ [extracellular space] <=> 2 Hydroxymethyl phenol [cytosol] + H+ [cytosol]. 2  hydroxymethyl phenol transport inout via proton symport, no gene assigned.
- 2-Phosphoglycolate [extracellular space] + H+ [extracellular space] <=> 2-Phosphoglycolate [cytosol] + H+ [cytosol]. 2 Phosphoglycolate transport inout via proton symport, no gene assigned.
- 3 AMP [extracellular space] + H+ [extracellular space] <=> 3 AMP [cytosol] + H+ [cytosol]. 3  AMP transport inout via proton symport, no gene assigned.
- 3 CMP [extracellular space] + H+ [extracellular space] <=> 3 CMP [cytosol] + H+ [cytosol]. 3  CMP transport in via proton symport, no gene assigned.
- Guanosine 3 phosphate [extracellular space] + H+ [extracellular space] <=> Guanosine 3 phosphate [cytosol] + H+ [cytosol]. Guanosine 3  phsophate transport inout via proton symport, no gene assigned.
- L Arabinitol [extracellular space] <=> L Arabinitol [cytosol]. L arabinitol transport via passive diffusion, no gene assigned.
- D-Fructose 6-phosphate [extracellular space] + 2 Phosphate [cytosol] => D-Fructose 6-phosphate [cytosol] + 2 Phosphate [extracellular space]. Fructose 6 phosphate transport via phosphate antiport, no gene assigned.
- 3 aminobutanoic acid [extracellular space] + H+ [extracellular space] => 3 aminobutanoic acid [cytosol] + H+ [cytosol]. 3 aminobutyrate transport in via proton symport, encoded by gabP [BSU06310].
- N-Acetyl-D-mannosamine [extracellular space] + H+ [extracellular space] => N-Acetyl-D-mannosamine [cytosol] + H+ [cytosol]. N acetyl D mannosamine proton symport, no gene assigned.
- AMP [extracellular space] + H+ [extracellular space] <=> AMP [cytosol] + H+ [cytosol]. AMP transport inout via proton symport, no gene assigned.
- L Arginine phosphate [extracellular space] + H+ [extracellular space] <=> L Arginine phosphate [cytosol] + H+ [cytosol]. L arginine phosphate transport inout via proton symport, no gene assigned.
- Antimonite Sb [cytosol] => Antimonite Sb [extracellular space]. Antimonite  transporter via uniport, encoded by arsB [BSU25790].
- L-Arabinose [extracellular space] + ATP [cytosol] + H2O [cytosol] => ADP [cytosol] + L-Arabinose [cytosol] + H+ [cytosol] + Phosphate [cytosol]. L-arabinose transport via ABC system (EC 3.6.3.17), encoded by araN [BSU28750] and araP [BSU28740] and araQ [BSU28730].
- L-Arabinose [extracellular space] + H+ [extracellular space] => L-Arabinose [cytosol] + H+ [cytosol]. L-arabinose transport via proton symport, encoded by araE [BSU33960].
- L-Asparagine [extracellular space] + H+ [extracellular space] => L-Asparagine [cytosol] + H+ [cytosol]. L asparagine reversible transport via proton symport, no gene assigned.
- R R 2 3 Butanediol [extracellular space] + H+ [extracellular space] <=> R R 2 3 Butanediol [cytosol] + H+ [cytosol]. Butanediol transport inout via proton symport, no gene assigned.
- L-Citrulline [extracellular space] + H+ [extracellular space] => L-Citrulline [cytosol] + H+ [cytosol]. Citrulline reversible transport via proton symport, no gene assigned.
- CMP [extracellular space] + H+ [extracellular space] <=> CMP [cytosol] + H+ [cytosol]. CMP transport inout via proton symport, no gene assigned.
- D-Alanine [extracellular space] + H+ [extracellular space] => D-Alanine [cytosol] + H+ [cytosol]. D-alanine transport via proton symport, encoded by alaP [BSU27810] or glnT [BSU02420] or alsT [BSU18120].
- Arsenate AsHO4 [cytosol] => Arsenate AsHO4 [extracellular space]. Arsenate transporter, encoded by arsB [BSU25790].
- Arsenite AsH3O3 [cytosol] => Arsenite AsH3O3 [extracellular space]. Arsenite transporter via uniport, encoded by ywrK [BSU36030] or arsF [BSU05340] or arsB [BSU25790].
- ARSENOBETAINE C5H11AsO2 [extracellular space] + ATP [cytosol] + H2O [cytosol] => ADP [cytosol] + ARSENOBETAINE C5H11AsO2 [cytosol] + H+ [cytosol] + Phosphate [cytosol]. Arsenobetaine transport in via ABC system, encoded by (opuCA [BSU33830] and opuCB [BSU33820] and opuCC [BSU33810] and opuCD [BSU33800]) or (opuAA [BSU02980] and opuAB [BSU02990] and opuAC [BSU03000]).
- Cys Gly [extracellular space] + H+ [extracellular space] => Cys Gly [cytosol] + H+ [cytosol]. Cys Gly transport in via symport, no gene assigned.
- ATP [cytosol] + L-Cystathionine [extracellular space] + H2O [cytosol] => ADP [cytosol] + L-Cystathionine [cytosol] + H+ [cytosol] + Phosphate [cytosol]. L cystine transport via ABC system, no gene assigned.
- ARSENOBETAINE C5H11AsO2 [extracellular space] + H+ [extracellular space] => ARSENOBETAINE C5H11AsO2 [cytosol] + H+ [cytosol]. Arsenobetaine transport in via proton symport, encoded by opuD [BSU30070].
- ATP [cytosol] + L-Cysteine [extracellular space] + H2O [cytosol] => ADP [cytosol] + L-Cysteine [cytosol] + H+ [cytosol] + Phosphate [cytosol]. L-cysteine transport via ABC system (EC 3.6.3.21), no gene assigned.
- Dextrin [extracellular space] + H+ [extracellular space] => Dextrin [cytosol] + H+ [cytosol]. Dextrin transport in via proton symport, no gene assigned.
- Dihydroxyacetone [extracellular space] <=> Dihydroxyacetone [cytosol]. Dihydroxyacetone transport via facilitated diffusion, no gene assigned.
- Bile acid [extracellular space] + Sodium [extracellular space] => Bile acid [cytosol] + Sodium [cytosol]. Bile acid transport in via sodium symport, encoded by yocS [BSU19350].
- ATP [cytosol] + L-Carnitine [extracellular space] + H2O [cytosol] => ADP [cytosol] + L-Carnitine [cytosol] + H+ [cytosol] + Phosphate [cytosol]. L-carnitine transport via ABC system, encoded by opuCA [BSU33830] and opuCB [BSU33820] and opuCC [BSU33810] and opuCD [BSU33800].
- ATP [cytosol] + Butanesulfonate [extracellular space] + H2O [cytosol] => ADP [cytosol] + Butanesulfonate [cytosol] + H+ [cytosol] + Phosphate [cytosol]. Butanesulfonate transport via ABC system, encoded by ssuA [BSU08840] and ssuB [BSU08830] and ssuC [BSU08850].
- ATP [cytosol] + Cob II alamin C62H88CoN13O14P [extracellular space] + H2O [cytosol] => ADP [cytosol] + Cob II alamin C62H88CoN13O14P [cytosol] + H+ [cytosol] + Phosphate [cytosol]. Cobalamin uptake in via ABC transport, encoded by yvrA [BSU33160] and yvrB [BSU33170] and yvrC [BSU33180].
- Cadmium [cytosol] + H+ [extracellular space] + Potassium [extracellular space] => Cadmium [extracellular space] + H+ [cytosol] + Potassium [cytosol]. Cadminum transport out via antiport, encoded by czcD [BSU26650].
- Potassium [extracellular space] <=> Potassium [cytosol]. Potassium transport via uniport (facilitated diffusion), encoded by kbfO [BSU31322].
- ATP [cytosol] + Djenkolate [extracellular space] + H2O [cytosol] => ADP [cytosol] + Djenkolate [cytosol] + H+ [cytosol] + Phosphate [cytosol]. Djenkolate transporter via ABC system, no gene assigned.
- ATP [cytosol] + Cadmium [cytosol] + H2O [cytosol] => ADP [cytosol] + Cadmium [extracellular space] + H+ [cytosol] + Phosphate [cytosol]. Cadmium transport out via ABC system (EC 3.6.3.46, 3.6.3.3), encoded by pfeT [BSU13850] or cadA [BSU33490].
- DTMP [extracellular space] + H+ [extracellular space] <=> DTMP [cytosol] + H+ [cytosol]. DTMP transport inout via proton symport, no gene assigned.
- Citrate [extracellular space] + H+ [extracellular space] + Manganese [extracellular space] => Citrate [cytosol] + H+ [cytosol] + Manganese [cytosol]. Citrate transport in via Mn complex, encoded by citM [BSU07610].
- Citrate [extracellular space] + H+ [extracellular space] + Nickel [extracellular space] => Citrate [cytosol] + H+ [cytosol] + Nickel [cytosol]. Citrate transport in via Ni complex, encoded by citM [BSU07610].
- ATP [cytosol] + Copper [cytosol] + H2O [cytosol] => ADP [cytosol] + Copper [extracellular space] + H+ [cytosol] + Phosphate [cytosol]. Copper export via ATPase (EC 3.6.3.4), encoded by copA [BSU33500] or cutJ [BSU03950].
- Citrate [extracellular space] + Co2+ [extracellular space] + H+ [extracellular space] => Citrate [cytosol] + Co2+ [cytosol] + H+ [cytosol]. Citrate transport in via Co complex, encoded by citM [BSU07610].
- Folate [extracellular space] + H+ [extracellular space] <=> Folate [cytosol] + H+ [cytosol]. Folate transport via proton simport, no gene assigned.
- Ethanol [cytosol] + H+ [extracellular space] => Ethanol [extracellular space] + H+ [cytosol]. Ethanol transport out via proton antiport, no gene assigned.
- D-Glucose 1-phosphate [extracellular space] + 2 Phosphate [cytosol] => D-Glucose 1-phosphate [cytosol] + 2 Phosphate [extracellular space]. Glucose 1 phosphate transport via phosphate antiport, no gene assigned.
- D-Galactose [extracellular space] + H+ [extracellular space] => D-Galactose [cytosol] + H+ [cytosol]. D galactose transport in via proton symport, encoded by araE [BSU33960].
- ATP [cytosol] + Ethanesulfonate [extracellular space] + H2O [cytosol] => ADP [cytosol] + Ethanesulfonate [cytosol] + H+ [cytosol] + Phosphate [cytosol]. Ethanesulfonate transport via ABC system, encoded by ssuA [BSU08840] and ssuB [BSU08830] and ssuC [BSU08850].
- ATP [cytosol] + Gamma-butyrobetaine [extracellular space] + H2O [cytosol] => ADP [cytosol] + Gamma-butyrobetaine [cytosol] + H+ [cytosol] + Phosphate [cytosol]. Gamma butyrobetaine transport in via ABC system, encoded by opuCA [BSU33830] and opuCB [BSU33820] and opuCC [BSU33810] and opuCD [BSU33800].
- Glyoxylate [extracellular space] + H+ [extracellular space] => Glyoxylate [cytosol] + H+ [cytosol]. Glyoxylate transport in via proton symport, no gene assigned.
- Glycogen [extracellular space] => Glycogen [cytosol]. Glycogen transport in, no gene assigned.
- Iron (Fe3+) [extracellular space] => Iron (Fe3+) [cytosol]. Ferric iron uptake, plasma membrane, encoded by efeU [BSU38280] and efeM [BSU38270] and efeB [BSU38260].
- ATP [cytosol] + 2 Citrate [extracellular space] + Iron (Fe3+) [extracellular space] + H2O [cytosol] => ADP [cytosol] + 2 Citrate [cytosol] + Iron (Fe3+) [cytosol] + H+ [cytosol] + Phosphate [cytosol]. Iron  III  dicitrate transport via ABC system, encoded by sxzA [BSU08460] and sxzY [BSU08440] and sxzZ [BSU08450].
- ATP [cytosol] + Ferroxamine C25H46FeN6O8 [extracellular space] + H2O [cytosol] => ADP [cytosol] + Ferroxamine C25H46FeN6O8 [cytosol] + H+ [cytosol] + Phosphate [cytosol]. Ferroxamine transport via ABC system, encoded by fhuB [BSU33310] and fhuC [BSU33290] and fhuG [BSU33300] and frxB [BSU39610].
- GMP [extracellular space] + H+ [extracellular space] <=> GMP [cytosol] + H+ [cytosol]. GMP transport inout via proton symport, no gene assigned.
- Formate [extracellular space] + H+ [extracellular space] <=> Formate [cytosol] + H+ [cytosol]. Formate transport in via proton symport, encoded by yrhG [BSU27200].
- Ala L asp L [extracellular space] + ATP [cytosol] + H2O [cytosol] => ADP [cytosol] + Ala L asp L [cytosol] + H+ [cytosol] + Phosphate [cytosol]. Dipeptide transport via ABC system  ala asp, encoded by dppB [BSU12930] and dppC [BSU12940] and dppD [BSU12950] and dppE [BSU12960].
- Fumarate [extracellular space] + H+ [extracellular space] <=> Fumarate [cytosol] + H+ [cytosol]. Fumarate reversible transport via symport, encoded by maeS [BSU07570] or dctP [BSU04470].
- D-Glucuronate [extracellular space] + H+ [extracellular space] => D-Glucuronate [cytosol] + H+ [cytosol]. D-glucuronate transport via proton symport, reversible, encoded by exuT [BSU12360].
- D Galactarate [extracellular space] + H+ [extracellular space] => D Galactarate [cytosol] + H+ [cytosol]. Galactarate transport in via proton symport, encoded by gudP [BSU02480].
- ATP [cytosol] + L-Glutamine [extracellular space] + H2O [cytosol] => ADP [cytosol] + L-Glutamine [cytosol] + H+ [cytosol] + Phosphate [cytosol]. L-glutamine transport via ABC system (EC 3.6.3.21), encoded by (tcyC [BSU03590] and tcyB [BSU03600] and tcyA [BSU03610]) or (glnH [BSU27440] and glnM [BSU27450] and glnP [BSU27460] and glnQ [BSU27430]).
- D-Galacturonate [extracellular space] + H+ [extracellular space] => D-Galacturonate [cytosol] + H+ [cytosol]. D-galacturonate transport via proton symport, reversible, encoded by exuT [BSU12360].
- L-Glutamate [extracellular space] + Sodium [extracellular space] => L-Glutamate [cytosol] + Sodium [cytosol]. Na+/glutamate symport, encoded by tcyP [BSU09130] or gltT [BSU10220].
- Glycerol 3-phosphate [extracellular space] + H+ [extracellular space] => Glycerol 3-phosphate [cytosol] + H+ [cytosol]. Glycerol 3 phosphate transport in via proton symport, encoded by glpT [BSU02140].
- D Gluconate [extracellular space] + H+ [extracellular space] => D Gluconate [cytosol] + H+ [cytosol]. D gluconate transport via proton symport, encoded by gntP [BSU40070] or yojA [BSU19520].
- H+ [extracellular space] + Hydroquinone [extracellular space] <=> H+ [cytosol] + Hydroquinone [cytosol]. Hydroquinone transport inout via proton symport, no gene assigned.
- ATP [cytosol] + H2O [cytosol] + Hexanesulfonate [extracellular space] => ADP [cytosol] + H+ [cytosol] + Hexanesulfonate [cytosol] + Phosphate [cytosol]. Hexanesulfonate transport via ABC system, encoded by ssuA [BSU08840] and ssuB [BSU08830] and ssuC [BSU08850].
- Mercury charged 2 Hg [extracellular space] <=> Mercury charged 2 Hg [cytosol]. Mercury transport, encoded by copZ [BSU33510].
- ATP [cytosol] + H2O [cytosol] + Lanthionine [extracellular space] => ADP [cytosol] + H+ [cytosol] + Lanthionine [cytosol] + Phosphate [cytosol]. Lanthionine transport via ABC system, no gene assigned.
- ATP [cytosol] + H2O [cytosol] + Lipoate [extracellular space] => ADP [cytosol] + H+ [cytosol] + Lipoate [cytosol] + Phosphate [cytosol]. Lipoic acid transport via ABC system, no gene assigned.
- H+ [extracellular space] + D-Malate [extracellular space] => H+ [cytosol] + D-Malate [cytosol]. D malate transport in via proton symport, no gene assigned.
- H+ [extracellular space] + D-Mannose 1-phosphate [extracellular space] <=> H+ [cytosol] + D-Mannose 1-phosphate [cytosol]. MAN1P transport inout via proton symport, no gene assigned.
- H+ [extracellular space] + D-Mannose 6-phosphate [extracellular space] <=> H+ [cytosol] + D-Mannose 6-phosphate [cytosol]. MAN6P transport inout via proton symport, no gene assigned.
- H+ [extracellular space] + L-Malate [extracellular space] => H+ [cytosol] + L-Malate [cytosol]. L malate reversible transport via proton symport, encoded by dctP [BSU04470] or cimH [BSU38770] or maeS [BSU07570].
- Ethanolamine [extracellular space] + H+ [extracellular space] <=> Ethanolamine [cytosol] + H+ [cytosol]. Ethanolamine transport inout via proton symport, encoded by yxeR [BSU39450].
- L-Cysteate [extracellular space] + ATP [cytosol] + H2O [cytosol] => L-Cysteate [cytosol] + ADP [cytosol] + H+ [cytosol] + Phosphate [cytosol]. Cysteate transport via ABC system, encoded by ssuA [BSU08840] and ssuB [BSU08830] and ssuC [BSU08850].
- ATP [cytosol] + H2O [cytosol] + MOPS [extracellular space] => ADP [cytosol] + H+ [cytosol] + MOPS [cytosol] + Phosphate [cytosol]. MOPS transport via ABC system, encoded by ssuA [BSU08840] and ssuB [BSU08830] and ssuC [BSU08850].
- ATP [cytosol] + H2O [cytosol] + L Methionine S oxide [extracellular space] => ADP [cytosol] + H+ [cytosol] + L Methionine S oxide [cytosol] + Phosphate [cytosol]. L methionine S oxide transport via ABC system, encoded by (metQ [BSU32730] and metP [BSU32740] and metN [BSU32750]) or (tcyJ [BSU29380] and tcyK [BSU29370] and tcyL [BSU29360] and tcyM [BSU29350] and tcyN [BSU29340]).
- ATP [cytosol] + H2O [cytosol] + D-Methionine [extracellular space] => ADP [cytosol] + H+ [cytosol] + D-Methionine [cytosol] + Phosphate [cytosol]. D-methionine transport via ABC system, encoded by (tcyJ [BSU29380] and tcyK [BSU29370] and tcyL [BSU29360] and tcyM [BSU29350] and tcyN [BSU29340]) or (metQ [BSU32730] and metP [BSU32740] and metN [BSU32750]).
- ATP [cytosol] + H2O [cytosol] + L-Methionine [extracellular space] => ADP [cytosol] + H+ [cytosol] + L-Methionine [cytosol] + Phosphate [cytosol]. L-methionine transport via ABC system, encoded by (metQ [BSU32730] and metP [BSU32740] and metN [BSU32750]) or (tcyJ [BSU29380] and tcyK [BSU29370] and tcyL [BSU29360] and tcyM [BSU29350] and tcyN [BSU29340]).
- ATP [cytosol] + H2O [cytosol] + Lactose [extracellular space] => ADP [cytosol] + H+ [cytosol] + Lactose [cytosol] + Phosphate [cytosol]. Lactose transport via ABC system (import), encoded by yesO [BSU06970] and rhgP [BSU06980] and rhgQ [BSU06990].
- H+ [extracellular space] + Palatinose [extracellular space] => H+ [cytosol] + Palatinose [cytosol]. Palatinose transport in via proton symport, no gene assigned.
- H+ [extracellular space] + Phosphoenolpyruvate [extracellular space] <=> H+ [cytosol] + Phosphoenolpyruvate [cytosol]. Phosphoenolpyruvate transport in via proton symport, no gene assigned.
- N-Acetyl-D-glucosamine [extracellular space] + Phosphoenolpyruvate [cytosol] => N-Acetyl-D-glucosamine 6-phosphate [cytosol] + Pyruvate [cytosol]. N-Acetyl-D-glucosamine transport via PEP:Pyr PTS, encoded by nagP [BSU07700] and ptsH [BSU13900] and ptsI [BSU13910].
- Arbutin [extracellular space] + Phosphoenolpyruvate [cytosol] => Arbutin 6-phosphate [cytosol] + Pyruvate [cytosol]. Arbutin transport via PEPPyr PTS, encoded by bglP [BSU39270] and ptsH [BSU13900] and ptsI [BSU13910].
- Galactitol [extracellular space] + Phosphoenolpyruvate [cytosol] => Galactitol 1-phosphate [cytosol] + Pyruvate [cytosol]. Galactitol transport via PEP:Pyr PTS, no gene assigned.
- D-Glucosamine [extracellular space] + Phosphoenolpyruvate [cytosol] => D-Glucosamine 6-phosphate [cytosol] + Pyruvate [cytosol]. D-glucosamine transport via PEP:Pyr PTS, encoded by gamP [BSU02350] and ptsH [BSU13900] and ptsI [BSU13910].
- Maltose [extracellular space] + Phosphoenolpyruvate [cytosol] => Maltose 6'-phosphate [cytosol] + Pyruvate [cytosol]. Maltose transport via PEP:Pyr PTS, encoded by malP [BSU08200] and ptsH [BSU13900] and ptsI [BSU13910].
- D-Fructose [extracellular space] + Phosphoenolpyruvate [cytosol] => D-Fructose 1-phosphate [cytosol] + Pyruvate [cytosol]. D-fructose transport via PEP:Pyr PTS, encoded by (levD [BSU27070] and levE [BSU27060] and levF [BSU27050] and levG [BSU27040] and ptsH [BSU13900] and ptsI [BSU13910]) or (fruA [BSU14400] and ptsH [BSU13900] and ptsI [BSU13910]).
- D-Glucose [extracellular space] + Phosphoenolpyruvate [cytosol] => D-Glucose 6-phosphate [cytosol] + Pyruvate [cytosol]. D-glucose transport via PEP:Pyr PTS, encoded by ptsG [BSU13890] and ptsH [BSU13900] and ptsI [BSU13910].
- D-Mannose [extracellular space] + Phosphoenolpyruvate [cytosol] => D-Mannose 6-phosphate [cytosol] + Pyruvate [cytosol]. D-mannose transport via PEP:Pyr PTS, encoded by manP [BSU12010] and ptsH [BSU13900] and ptsI [BSU13910].
- Phosphoenolpyruvate [cytosol] + Sucrose [extracellular space] => Pyruvate [cytosol] + Sucrose 6-phosphate [cytosol]. Sucrose transport via PEP:Pyr PTS, encoded by (ptsH [BSU13900] and ptsI [BSU13910] and sacP [BSU38050]) or (ptsH [BSU13900] and ptsI [BSU13910] and murP [BSU01680]).
- H+ [extracellular space] + L-Lysine [cytosol] <=> H+ [cytosol] + L-Lysine [extracellular space]. L lysine transport out via proton antiport reversible, encoded by yisU [BSU10870].
- ATP [cytosol] + H2O [cytosol] + Manganese [extracellular space] => ADP [cytosol] + H+ [cytosol] + Manganese [cytosol] + Phosphate [cytosol]. Manganese transport via ABC system (EC 3.6.3.35), encoded by mntA [BSU30770] and mntB [BSU30760] and mntC [BSU30750] and mntD [BSU30740].
- ATP [cytosol] + H2O [cytosol] + Molybdate [extracellular space] => ADP [cytosol] + H+ [cytosol] + Molybdate [cytosol] + Phosphate [cytosol]. Molybdate transport via ABC system (EC 3.6.3.29), encoded by yvgK [BSU33370] and modA [BSU33380] and modB [BSU33390].
- ATP [cytosol] + H2O [cytosol] + Maltose [extracellular space] => ADP [cytosol] + H+ [cytosol] + Maltose [cytosol] + Phosphate [cytosol]. Maltose transport via ABC system (EC 3.6.3.19), encoded by (mdxE [BSU34610] and mdxF [BSU34600] and mdxG [BSU34590]) or (ganS [BSU34160] and ganP [BSU34150] and ganQ [BSU34140]) or (msmG [BSU30290] and msmF [BSU30280] and msmE [BSU30270]).
- 2 H+ [extracellular space] + L-Lactate [cytosol] + L-Malate [extracellular space] + Sodium [cytosol] => 2 H+ [cytosol] + L-Lactate [extracellular space] + L-Malate [cytosol] + Sodium [extracellular space]. Malate HNa lactate antiporter, encoded by mleN [BSU23560].
- H+ [extracellular space] + L Ornithine [extracellular space] => H+ [cytosol] + L Ornithine [cytosol]. Ornithine transport in via proton symport, encoded by lysP [BSU33330].
- H+ [extracellular space] + Propionate (n-C3:0) [extracellular space] <=> H+ [cytosol] + Propionate (n-C3:0) [cytosol]. Propionate transport inout via proton symport, no gene assigned.
- ATP [cytosol] + H2O [cytosol] + Diphosphate [extracellular space] => ADP [cytosol] + H+ [cytosol] + Phosphate [cytosol] + Diphosphate [cytosol]. Diphosphate transport in via ABC system, no gene assigned.
- H+ [extracellular space] + D-O-Phosphoserine [extracellular space] <=> H+ [cytosol] + D-O-Phosphoserine [cytosol]. D O Phosphoserine transport inout via proton symport, no gene assigned.
- H+ [extracellular space] + O-Phospho-L-serine [extracellular space] <=> H+ [cytosol] + O-Phospho-L-serine [cytosol]. O Phospho L serine transport in via proton symport, no gene assigned.
- H+ [extracellular space] + Raffinose [extracellular space] => H+ [cytosol] + Raffinose [cytosol]. Raffinose transport in via proton symport, no gene assigned.
- H+ [extracellular space] + Riboflavin [extracellular space] <=> H+ [cytosol] + Riboflavin [cytosol]. Riboflavin transport in via proton symport, no gene assigned.
- H+ [extracellular space] + L-Serine [extracellular space] => H+ [cytosol] + L-Serine [cytosol]. L serine reversible transport via proton symport, no gene assigned.
- ATP [cytosol] + H2O [cytosol] + Phosphate [extracellular space] => ADP [cytosol] + H+ [cytosol] + 2 Phosphate [cytosol]. Phosphate transport via ABC system (EC 3.6.3.27), encoded by pstA [BSU24970] and pstBA [BSU24960] and pstBB [BSU24950] and pstC [BSU24980] and pstS [BSU24990].
- H+ [extracellular space] + Sulfate [extracellular space] => H+ [cytosol] + Sulfate [cytosol]. Sulfate transport in via proton symport, encoded by ybaR [BSU01580] or cysP [BSU15580] or yvdB [BSU34660].
- H+ [extracellular space] + Nitrate [extracellular space] => H+ [cytosol] + Nitrate [cytosol]. Nitrate transport in via proton symport, encoded by nasA [BSU03330].
- H+ [extracellular space] + Urate [extracellular space] => H+ [cytosol] + Urate [cytosol]. Urate permease, encoded by pucK [BSU32440] or pucJ [BSU32430].
- ATP [cytosol] + H2O [cytosol] + Puromycin [cytosol] => ADP [cytosol] + H+ [cytosol] + Phosphate [cytosol] + Puromycin [extracellular space]. Puromycin efflux  via ABC system, encoded by mdr [BSU03070].
- ATP [cytosol] + H2O [cytosol] + Thioglycolate [extracellular space] => ADP [cytosol] + H+ [cytosol] + Phosphate [cytosol] + Thioglycolate [cytosol]. Thioglycolate transport via ABC system, no gene assigned.
- H+ [extracellular space] + L-Threonine [extracellular space] => H+ [cytosol] + L-Threonine [cytosol]. L threonine reversible transport via proton symport, no gene assigned.
- H+ [extracellular space] + Trimetaphosphate [extracellular space] <=> H+ [cytosol] + Trimetaphosphate [cytosol]. TMP transport inout via proton symport, no gene assigned.
- H+ [extracellular space] + UMP [extracellular space] <=> H+ [cytosol] + UMP [cytosol]. UMP transport in via proton symport, no gene assigned.
- ATP [cytosol] + H2O [cytosol] + Sulfoacetate [extracellular space] => ADP [cytosol] + H+ [cytosol] + Phosphate [cytosol] + Sulfoacetate [cytosol]. Sulfoacetate transport via ABC system, encoded by ssuA [BSU08840] and ssuB [BSU08830] and ssuC [BSU08850].
- H+ [extracellular space] + Thymidine [extracellular space] => H+ [cytosol] + Thymidine [cytosol]. Thymidine transport in via proton symport, encoded by nupG [BSU39020] or nupC [BSU39410] or yutK [BSU32180].
- H+ [extracellular space] + L-Tryptophan [extracellular space] => H+ [cytosol] + L-Tryptophan [cytosol]. L tryptophan reversible transport via proton symport, encoded by trpP [BSU10010].
- Cytidine [extracellular space] + H+ [extracellular space] => Cytidine [cytosol] + H+ [cytosol]. Cytidine transport in via proton symport, encoded by nupG [BSU39020] or nupC [BSU39410] or yutK [BSU32180].
- ATP [cytosol] + Glycine betaine [extracellular space] + H2O [cytosol] => ADP [cytosol] + Glycine betaine [cytosol] + H+ [cytosol] + Phosphate [cytosol]. Glycine betaine transport via ABC system, encoded by (opuAA [BSU02980] and opuAB [BSU02990] and opuAC [BSU03000]) or (opuCA [BSU33830] and opuCB [BSU33820] and opuCC [BSU33810] and opuCD [BSU33800]).
- H+ [extracellular space] + D-Xylose [extracellular space] => H+ [cytosol] + D-Xylose [cytosol]. D-xylose transport in via proton symport, encoded by araE [BSU33960].
- H+ [extracellular space] + L-Valine [extracellular space] => H+ [cytosol] + L-Valine [cytosol]. L valine reversible transport via proton symport, encoded by brnQ [BSU26690] or (azlC [BSU26710] and azlD [BSU26700]) or braB [BSU29600].
- H+ [extracellular space] + Xanthine [extracellular space] <=> H+ [cytosol] + Xanthine [cytosol]. Xanthine transport in via proton symport, encoded by pbuX [BSU22060].
- ATP [cytosol] + H2O [cytosol] + Zinc [extracellular space] => ADP [cytosol] + H+ [cytosol] + Phosphate [cytosol] + Zinc [cytosol]. Zinc transport via ABC system (EC 3.6.3.5), encoded by znuA [BSU02850] and znuC [BSU02860] and znuB [BSU02870].
- ATP [cytosol] + H2O [cytosol] + Met L ala L [extracellular space] => ADP [cytosol] + H+ [cytosol] + Met L ala L [cytosol] + Phosphate [cytosol]. Dipeptide transport via ABC system  met ala, encoded by dppB [BSU12930] and dppC [BSU12940] and dppD [BSU12950] and dppE [BSU12960].
- ATP [cytosol] + Gly asp L [extracellular space] + H2O [cytosol] => ADP [cytosol] + Gly asp L [cytosol] + H+ [cytosol] + Phosphate [cytosol]. Dipeptide transport via ABC system  gly asp, encoded by dppB [BSU12930] and dppC [BSU12940] and dppD [BSU12950] and dppE [BSU12960].
- ATP [cytosol] + Gly pro L [extracellular space] + H2O [cytosol] => ADP [cytosol] + Gly pro L [cytosol] + H+ [cytosol] + Phosphate [cytosol]. Dipeptide transport via ABC system  gly pro L, encoded by dppB [BSU12930] and dppC [BSU12940] and dppD [BSU12950] and dppE [BSU12960].
- ATP [cytosol] + Cys Gly [extracellular space] + H2O [cytosol] => ADP [cytosol] + Cys Gly [cytosol] + H+ [cytosol] + Phosphate [cytosol]. Dipeptide transport via ABC system  cgly, encoded by dppB [BSU12930] and dppC [BSU12940] and dppD [BSU12950] and dppE [BSU12960].
- Ala Gln [extracellular space] + ATP [cytosol] + H2O [cytosol] => ADP [cytosol] + Ala Gln [cytosol] + H+ [cytosol] + Phosphate [cytosol]. Dipeptide transport via ABC system  ala gln, encoded by dppB [BSU12930] and dppC [BSU12940] and dppD [BSU12950] and dppE [BSU12960].
- Ala L glu L [extracellular space] + ATP [cytosol] + H2O [cytosol] => ADP [cytosol] + Ala L glu L [cytosol] + H+ [cytosol] + Phosphate [cytosol]. Dipeptide transport via ABC system  ala glu, encoded by dppB [BSU12930] and dppC [BSU12940] and dppD [BSU12950] and dppE [BSU12960].
- L alanylglycine [extracellular space] + ATP [cytosol] + H2O [cytosol] => L alanylglycine [cytosol] + ADP [cytosol] + H+ [cytosol] + Phosphate [cytosol]. Dipeptide transport via ABC system  ala gly, encoded by dppB [BSU12930] and dppC [BSU12940] and dppD [BSU12950] and dppE [BSU12960].
- Ala His [extracellular space] + ATP [cytosol] + H2O [cytosol] => ADP [cytosol] + Ala His [cytosol] + H+ [cytosol] + Phosphate [cytosol]. Dipeptide transport via ABC system  ala his, encoded by dppB [BSU12930] and dppC [BSU12940] and dppD [BSU12950] and dppE [BSU12960].
- Ala Leu [extracellular space] + ATP [cytosol] + H2O [cytosol] => ADP [cytosol] + Ala Leu [cytosol] + H+ [cytosol] + Phosphate [cytosol]. Dipeptide transport via ABC system  ala leu, encoded by dppB [BSU12930] and dppC [BSU12940] and dppD [BSU12950] and dppE [BSU12960].
- Ala L Thr L [extracellular space] + ATP [cytosol] + H2O [cytosol] => ADP [cytosol] + Ala L Thr L [cytosol] + H+ [cytosol] + Phosphate [cytosol]. Dipeptide transport via ABC system  ala thr, encoded by dppB [BSU12930] and dppC [BSU12940] and dppD [BSU12950] and dppE [BSU12960].
- ATP [cytosol] + Gly asn L [extracellular space] + H2O [cytosol] => ADP [cytosol] + Gly asn L [cytosol] + H+ [cytosol] + Phosphate [cytosol]. Dipeptide transport via ABC system  gly asn, encoded by dppB [BSU12930] and dppC [BSU12940] and dppD [BSU12950] and dppE [BSU12960].
- ATP [cytosol] + Gly Gln [extracellular space] + H2O [cytosol] => ADP [cytosol] + Gly Gln [cytosol] + H+ [cytosol] + Phosphate [cytosol]. Dipeptide transport via ABC system  gly gln, encoded by dppB [BSU12930] and dppC [BSU12940] and dppD [BSU12950] and dppE [BSU12960].
- Cytosine [extracellular space] + H+ [extracellular space] => Cytosine [cytosol] + H+ [cytosol]. Cytosine transport in via proton symport, encoded by yxlA [BSU38710].
- ATP [cytosol] + H2O [cytosol] + Methanesulfonate [extracellular space] => ADP [cytosol] + H+ [cytosol] + Methanesulfonate [cytosol] + Phosphate [cytosol]. Methanesulfonate transport via ABC system, encoded by ssuA [BSU08840] and ssuB [BSU08830] and ssuC [BSU08850].
- ATP [cytosol] + H2O [cytosol] + Isethionate [extracellular space] => ADP [cytosol] + H+ [cytosol] + Isethionate [cytosol] + Phosphate [cytosol]. Isethionate transport via ABC system, encoded by ssuA [BSU08840] and ssuB [BSU08830] and ssuC [BSU08850].
- ATP [cytosol] + Crotonobetaine [extracellular space] + H2O [cytosol] => ADP [cytosol] + Crotonobetaine [cytosol] + H+ [cytosol] + Phosphate [cytosol]. Crotonobetaine transport in via ABC system, encoded by opuCA [BSU33830] and opuCB [BSU33820] and opuCC [BSU33810] and opuCD [BSU33800].
- ATP [cytosol] + Choline [extracellular space] + H2O [cytosol] => ADP [cytosol] + Choline [cytosol] + H+ [cytosol] + Phosphate [cytosol]. Choline transport via ABC system, encoded by (opuBA [BSU33730] and opuBB [BSU33720] and opuBC [BSU33710] and opuBD [BSU33700]) or (opuCA [BSU33830] and opuCB [BSU33820] and opuCC [BSU33810] and opuCD [BSU33800]).
- Citrate [extracellular space] + H+ [extracellular space] + Zinc [extracellular space] => Citrate [cytosol] + H+ [cytosol] + Zinc [cytosol]. Citrate transport in via Zn complex, encoded by citM [BSU07610].
- ATP [cytosol] + Choline sulfate [extracellular space] + H2O [cytosol] => ADP [cytosol] + Choline sulfate [cytosol] + H+ [cytosol] + Phosphate [cytosol]. Choline sulfate transport in via ABC system, encoded by opuCA [BSU33830] and opuCB [BSU33820] and opuCC [BSU33810] and opuCD [BSU33800].
- ATP [cytosol] + Ectoine [extracellular space] + H2O [cytosol] => ADP [cytosol] + Ectoine [cytosol] + H+ [cytosol] + Phosphate [cytosol]. Ecotine transport in via ABC system, encoded by opuCA [BSU33830] and opuCB [BSU33820] and opuCC [BSU33810] and opuCD [BSU33800].
- ATP [cytosol] + H2O [cytosol] + Proline betaine [extracellular space] => ADP [cytosol] + H+ [cytosol] + Phosphate [cytosol] + Proline betaine [cytosol]. Proline betaine transport in via ABC system (EC 3.6.3.32), encoded by (opuAA [BSU02980] and opuAB [BSU02990] and opuAC [BSU03000]) or (opuCA [BSU33830] and opuCB [BSU33820] and opuCC [BSU33810] and opuCD [BSU33800]).
- ATP [cytosol] + Gly glu L [extracellular space] + H2O [cytosol] => ADP [cytosol] + Gly glu L [cytosol] + H+ [cytosol] + Phosphate [cytosol]. Dipeptide transport via ABC system  gly glu, encoded by dppB [BSU12930] and dppC [BSU12940] and dppD [BSU12950] and dppE [BSU12960].
- ATP [cytosol] + Gly Met [extracellular space] + H2O [cytosol] => ADP [cytosol] + Gly Met [cytosol] + H+ [cytosol] + Phosphate [cytosol]. Dipeptide transport via ABC system  gly met, encoded by dppB [BSU12930] and dppC [BSU12940] and dppD [BSU12950] and dppE [BSU12960].
- ATP [cytosol] + Ferrichrome C24H38FeN9O11 [extracellular space] + H2O [cytosol] => ADP [cytosol] + Ferrichrome C24H38FeN9O11 [cytosol] + H+ [cytosol] + Phosphate [cytosol]. Ferrichrome transport via ABC system, encoded by (fecC [BSU07520] and fecD [BSU07510] and fecE [BSU07500] and fecF [BSU07490]) or (fhuB [BSU33310] and fhuC [BSU33290] and fhuD [BSU33320] and fhuG [BSU33300]) or (pbtN [BSU03800] and pbtO [BSU03810] and pbtP [BSU03820] and pbtQ [BSU03830]).
- ATP [cytosol] + H2O [cytosol] + L methionine R oxide [extracellular space] => ADP [cytosol] + H+ [cytosol] + L methionine R oxide [cytosol] + Phosphate [cytosol]. L methionine R oxide transport via ABC system, encoded by (metQ [BSU32730] and metP [BSU32740] and metN [BSU32750]) or (tcyJ [BSU29380] and tcyK [BSU29370] and tcyL [BSU29360] and tcyM [BSU29350] and tcyN [BSU29340]).
- R Acetoin [extracellular space] + ATP [cytosol] + H2O [cytosol] => R Acetoin [cytosol] + ADP [cytosol] + H+ [cytosol] + Phosphate [cytosol]. Acetoin transport via ABC system, encoded by ytrB [BSU30450] and ytrC [BSU30440] and ytrD [BSU30430] and ytrE [BSU30420] and ytrF [BSU30410].
- R Acetoin [cytosol] + ATP [cytosol] + H2O [cytosol] => R Acetoin [extracellular space] + ADP [cytosol] + H+ [cytosol] + Phosphate [cytosol]. Acetoin efflux  via ABC system, encoded by ytrB [BSU30450] and ytrC [BSU30440] and ytrD [BSU30430] and ytrE [BSU30420] and ytrF [BSU30410].
- Calcium [cytosol] + H+ [extracellular space] <=> Calcium [extracellular space] + H+ [cytosol]. Calcium transport inout via proton antiporter, encoded by chaA [BSU07920].
- Calcium [extracellular space] + Citrate [extracellular space] + H+ [extracellular space] => Calcium [cytosol] + Citrate [cytosol] + H+ [cytosol]. Citrate transport in via Ca complex, encoded by citM [BSU07610] or citH [BSU39060].
- Citrate [extracellular space] + H+ [extracellular space] + Magnesium [extracellular space] => Citrate [cytosol] + H+ [cytosol] + Magnesium [cytosol]. Citrate transport in via Mg complex, encoded by citM [BSU07610].
- Magnesium [cytosol] <=> Magnesium [extracellular space]. Magnesium transport in/out via permease (no H+), encoded by mgtE [BSU13300] or yfjQ [BSU08000] or yqxL [BSU24740].
- H+ [extracellular space] + Isocitrate [extracellular space] + Magnesium [extracellular space] => H+ [cytosol] + Isocitrate [cytosol] + Magnesium [cytosol]. Isocitrate transport in via Mg complex, encoded by citM [BSU07610].
- H+ [extracellular space] + Nitrite [extracellular space] => H+ [cytosol] + Nitrite [cytosol]. Nitrite transport in via proton symport, reversible, encoded by nirC [BSU38060].
- H+ [extracellular space] + Nitrite [cytosol] => H+ [cytosol] + Nitrite [extracellular space]. Nitrite transport out via proton antiport, encoded by narK [BSU37320] or nirC [BSU38060].
- ATP [cytosol] + H2O [cytosol] + D-Ribose [extracellular space] => ADP [cytosol] + H+ [cytosol] + Phosphate [cytosol] + D-Ribose [cytosol]. D-ribose transport via ABC system (EC 3.6.3.17), encoded by rbsA [BSU35940] and rbsB [BSU35960] and rbsC [BSU35950] and rbsD [BSU35930].
- ATP [cytosol] + H2O [cytosol] + D-Ribose [cytosol] => ADP [cytosol] + H+ [cytosol] + Phosphate [cytosol] + D-Ribose [extracellular space]. D ribose transport out via ABC system, encoded by rbsA [BSU35940] and rbsB [BSU35960] and rbsC [BSU35950] and rbsD [BSU35930].